AGORA2 Enterococcus faecalis ERV62: Starch and sucrose metabolism
Organism: Enterococcus faecalis ERV62
13 reactions and 19 genes.

1. 1,4-beta-D-Glucan glucohydrolase (BGLA), EC 3.2.1.21
   cellobiose + H2O -> 2 D-glucose  (cytosol)
   Genes: HMPREF1335_RS11980 or WP_010715114.1 or HMPREF1335_RS11040 or HMPREF1335_RS11955 or HMPREF1335_RS07060

2. D Glucose 1 phosphate D glucose 1 phosphate 6 phosphotransferase (G1PPT)
   2 D-Glucose 1-phosphate + H+ <-> Alpha-D-Glucose 1,6-bisphosphate + D-glucose  (cytosol)
   Genes: WP_002383566.1 or WP_002383690.1

3. beta-glucosidase (methyl-alpha-D-glucoside) (MADGBG), EC 3.2.1.21
   H2O + alpha-Methyl-D-glucoside <-> D-glucose + methanol  (cytosol)
   Genes: HMPREF1335_RS11980 or WP_010715114.1 or HMPREF1335_RS11040 or HMPREF1335_RS11955 or HMPREF1335_RS07060

4. beta-glucosidase (MBDGBG), EC 3.2.1.21
   H2O + beta-Methylglucoside <-> D-glucose + methanol  (cytosol)
   Genes: WP_010715114.1 or HMPREF1335_RS11980 or HMPREF1335_RS07060 or HMPREF1335_RS11040 or HMPREF1335_RS11955

5. Maltose phosphorylase (MLTP4), EC 2.4.1.8
   Maltose + phosphate <-> beta D-Glucose 1-phosphate + D-glucose  (cytosol)
   Genes: unknown gene and (WP_010715073.1 or HMPREF1335_RS10720)

6. alpha,alpha-Trehalose:orthophosphate beta-D-glucosyltransferase (TREGLUDR2), EC 2.4.1.64
   phosphate + Trehalose <-> beta D-Glucose 1-phosphate + D-glucose  (cytosol)
   Genes: unknown gene and (HMPREF1335_RS10720 or WP_010715073.1)

7. Sucrose:sucrose 1F-beta-D-fructosyltransferase (S1FBFRCTSLT)
   2 Sucrose <-> 1F-beta-D-Fructosylsucrose + D-glucose  (cytosol)
   Genes: HMPREF1335_RS14030 or WP_002356538.1

8. beta-fructofuranosidase (FFSD), EC 3.2.1.26
   H2O + Sucrose 6-phosphate -> D-Fructose + D-Glucose 6-phosphate  (cytosol)

9. trehalose 6-phosphate:phosphate b-D-glucosyltransferase (TRE6PPGT), EC 2.4.1.216
   phosphate + alpha,alpha-Trehalose 6-phosphate <-> D-Glucose 1-phosphate + D-Glucose 6-phosphate  (cytosol)
   Genes: HMPREF1335_RS15315

10. 3 phospho D glyceroyl phosphate alpha D glucose 1 phosphate 6 phosphotransferase (G16BPSi)
   3-Phospho-D-glyceroyl phosphate + D-Glucose 1-phosphate -> 3-Phospho-D-glycerate + Alpha-D-Glucose 1,6-bisphosphate  (cytosol)
   Genes: HMPREF1335_RS15010

11. Alpha-Glucosidase (MALT), EC 3.2.1.20
   H2O + Maltose -> 2 D-glucose  (cytosol)
   Genes: HMPREF1335_RS12520 or HMPREF1335_RS10080

12. maltose-6-phosphate hydrolase (MALT6PH), EC 3.2.1.122
   H2O + Maltose 6-phosphate -> D-Glucose 6-phosphate + D-glucose  (cytosol)

13. maltose O-acetyltransferase (MALTATr), EC 2.3.1.79
   Acetyl-CoA + Maltose <-> Acetyl-maltose + CoA  (cytosol)
   Genes: HMPREF1335_RS14550 or HMPREF1335_RS17315 or HMPREF1335_RS16740 or WP_002383873.1

Genes: HMPREF1335_RS11980, WP_010715114.1, HMPREF1335_RS11040, HMPREF1335_RS11955, HMPREF1335_RS07060, HMPREF1335_RS15010, WP_002383566.1, WP_002383690.1, HMPREF1335_RS12520, HMPREF1335_RS10080, HMPREF1335_RS14550, HMPREF1335_RS17315, HMPREF1335_RS16740, WP_002383873.1, WP_010715073.1, HMPREF1335_RS10720, HMPREF1335_RS14030, WP_002356538.1, HMPREF1335_RS15315